Glycerolipid and Glycerophospholipid Metabolism in Bacteria in an organism or community that the file does not name
Subsystem of MEint3163Balanced (celawson87/reverseEcology), a genome-scale metabolic model of an organism or community that the file does not name. It holds 42 reactions and 6 genes.

reaction | equation | compartment | EC | gene rule | PMID
rxn10225: isohexadecanoyl-phosphatidate cytidylyltransferase | 1,2-diisohexadecanoyl-sn-glycerol 3-phosphate + CTP <-> PPi + CDP-1,2-diisohexadecanoylglycerol | cytoplasm | 2.7.7.41 | kb|g.236116.CDS.128 | -
rxn10264: isohexadecanoyl-CDPdiacylglycerol:sn-glycerol-3-phosphate 3-phosphatidyltransferase | CDP-1,2-diisohexadecanoylglycerol + Glycerol-3-phosphate <-> CMP + Diisohexadecanoylphosphatidylglycerophosphate | cytoplasm | 2.7.8.5 | kb|g.236116.CDS.317 or kb|g.236116.CDS.368 | -
rxn08311: CDP-diacylglycerol synthetase (n-C18:0) | CTP + 1,2-dioctadecanoyl-sn-glycerol 3-phosphate <-> PPi + CDP-1,2-dioctadecanoylglycerol | cytoplasm | 2.7.7.41 | kb|g.236116.CDS.128 | -
rxn09113: Phosphatidylglycerol synthase (n-C18:0) | Glycerol-3-phosphate + CDP-1,2-dioctadecanoylglycerol <-> CMP + Phosphatidylglycerophosphate dioctadecanoyl | cytoplasm | 2.7.8.5 | kb|g.236116.CDS.317 or kb|g.236116.CDS.368 | -
rxn10206: anteisoheptadecanoyl-glycerol-3-phosphate O-acyltransferase | fa12coa + Glycerol-3-phosphate -> 1-anteisoheptadecanoyl-sn-glycerol 3-phosphate + CoA | cytoplasm | 2.3.1.15 | (kb|g.236116.CDS.220 or kb|g.236116.CDS.1215) and kb|g.236116.CDS.282 | -
rxn10203: myristoyl-glycerol-3-phosphate O-acyltransferase | Glycerol-3-phosphate + Myristoyl-CoA -> CoA + 1-tetradecanoyl-sn-glycerol 3-phosphate | cytoplasm | 2.3.1.15 | (kb|g.236116.CDS.220 or kb|g.236116.CDS.1215) and kb|g.236116.CDS.282 | -
rxn08549: glycerol-3-phosphate acyltransferase (C16:0) | Glycerol-3-phosphate + Palmitoyl-ACP -> ACP + 1-hexadecanoyl-sn-glycerol 3-phosphate | cytoplasm | 2.3.1.15 | (kb|g.236116.CDS.220 or kb|g.236116.CDS.1215) and kb|g.236116.CDS.282 | -
rxn10221: anteisoheptadecanoyl-phosphatidate cytidylyltransferase | 1,2-dianteisoheptadecanoyl-sn-glycerol 3-phosphate + CTP <-> PPi + CDP-1,2-dianteisoheptadecanoylglycerol | cytoplasm | 2.7.7.41 | kb|g.236116.CDS.128 | -
rxn10260: anteisoheptadecanoyl-CDPdiacylglycerol:sn-glycerol-3-phosphate 3-phosphatidyltransferase | Glycerol-3-phosphate + CDP-1,2-dianteisoheptadecanoylglycerol <-> CMP + Dianteisoheptadecanoylphosphatidylglycerophosphate | cytoplasm | 2.7.8.5 | kb|g.236116.CDS.317 or kb|g.236116.CDS.368 | -
rxn10209: anteisopentadecanoyl-glycerol-3-phosphate O-acyltransferase | Glycerol-3-phosphate + fa4coa -> CoA + 1-anteisopentadecanoyl-sn-glycerol 3-phosphate | cytoplasm | 2.3.1.15 | (kb|g.236116.CDS.220 or kb|g.236116.CDS.1215) and kb|g.236116.CDS.282 | -
rxn08551: glycerol-3-phosphate acyltransferase (C18:0) | Glycerol-3-phosphate + Octadecanoyl-ACP -> ACP + 1-octadecanoyl-sn-glycerol 3-phosphate | cytoplasm | 2.3.1.15 | (kb|g.236116.CDS.220 or kb|g.236116.CDS.1215) and kb|g.236116.CDS.282 | -
rxn08308: CDP-diacylglycerol synthetase (n-C14:1) | CTP + 1,2-ditetradec-7-enoyl-sn-glycerol 3-phosphate <-> PPi + CDP-1,2-ditetradec-7-enoylglycerol | cytoplasm | 2.7.7.41 | kb|g.236116.CDS.128 | -
rxn09110: Phosphatidylglycerol synthase (n-C14:1) | Glycerol-3-phosphate + CDP-1,2-ditetradec-7-enoylglycerol <-> CMP + Phosphatidylglycerophosphate ditetradec-7-enoyl | cytoplasm | 2.7.8.5 | kb|g.236116.CDS.317 or kb|g.236116.CDS.368 | -
rxn08309: CDP-diacylglycerol synthetase (n-C16:0) | CTP + 1,2-dihexadecanoyl-sn-glycerol 3-phosphate <-> PPi + CDP-1,2-dihexadecanoylglycerol | cytoplasm | 2.7.7.41 | kb|g.236116.CDS.128 | -
rxn09111: Phosphatidylglycerol synthase (n-C16:0) | Glycerol-3-phosphate + CDP-1,2-dihexadecanoylglycerol <-> CMP + Phosphatidylglycerophosphate dihexadecanoyl | cytoplasm | 2.7.8.5 | kb|g.236116.CDS.317 or kb|g.236116.CDS.368 | -
rxn08312: CDP-diacylglycerol synthetase (n-C18:1) | CTP + 1,2-dioctadec-11-enoyl-sn-glycerol 3-phosphate <-> PPi + CDP-1,2-dioctadec-11-enoylglycerol | cytoplasm | 2.7.7.41 | kb|g.236116.CDS.128 | -
rxn09114: Phosphatidylglycerol synthase (n-C18:1) | Glycerol-3-phosphate + CDP-1,2-dioctadec-11-enoylglycerol <-> CMP + Phosphatidylglycerophosphate dioctadec-11-enoyl | cytoplasm | 2.7.8.5 | kb|g.236116.CDS.317 or kb|g.236116.CDS.368 | -
rxn10205: isoheptadecanoyl-glycerol-3-phosphate O-acyltransferase | Glycerol-3-phosphate + fa11coa -> CoA + 1-isoheptadecanoyl-sn-glycerol 3-phosphate | cytoplasm | 2.3.1.15 | (kb|g.236116.CDS.220 or kb|g.236116.CDS.1215) and kb|g.236116.CDS.282 | -
rxn08552: glycerol-3-phosphate acyltransferase (C18:1) | Glycerol-3-phosphate + Octadecenoyl-ACP -> ACP + 1-octadec-11-enoyl-sn-glycerol 3-phosphate | cytoplasm | 2.3.1.15 | (kb|g.236116.CDS.220 or kb|g.236116.CDS.1215) and kb|g.236116.CDS.282 | -
rxn10222: isotetradecanoyl-phosphatidate cytidylyltransferase | CTP + 1,2-diisotetradecanoyl-sn-glycerol 3-phosphate <-> PPi + CDP-1,2-diisotetradecanoylglycerol | cytoplasm | 2.7.7.41 | kb|g.236116.CDS.128 | -
rxn10261: isotetradecanoyl-CDPdiacylglycerol:sn-glycerol-3-phosphate 3-phosphatidyltransferase | Glycerol-3-phosphate + CDP-1,2-diisotetradecanoylglycerol <-> CMP + Diisotetradecanoylphosphatidylglycerophosphate | cytoplasm | 2.7.8.5 | kb|g.236116.CDS.317 or kb|g.236116.CDS.368 | -
rxn10204: stearoyl-glycerol-3-phosphate O-acyltransferase | Glycerol-3-phosphate + strcoa -> CoA + 1-octadecanoyl-sn-glycerol 3-phosphate | cytoplasm | 2.3.1.15 | (kb|g.236116.CDS.220 or kb|g.236116.CDS.1215) and kb|g.236116.CDS.282 | -
rxn08547: glycerol-3-phosphate acyltransferase (C14:0) | Glycerol-3-phosphate + Myristoyl-ACP -> ACP + 1-tetradecanoyl-sn-glycerol 3-phosphate | cytoplasm | 2.3.1.15 | (kb|g.236116.CDS.220 or kb|g.236116.CDS.1215) and kb|g.236116.CDS.282 | -
rxn08307: CDP-diacylglycerol synthetase (n-C14:0) | CTP + 1,2-ditetradecanoyl-sn-glycerol 3-phosphate <-> PPi + CDP-1,2-ditetradecanoylglycerol | cytoplasm | 2.7.7.41 | kb|g.236116.CDS.128 | -
rxn09109: Phosphatidylglycerol synthase (n-C14:0) | Glycerol-3-phosphate + CDP-1,2-ditetradecanoylglycerol <-> CMP + Phosphatidylglycerophosphate ditetradecanoyl | cytoplasm | 2.7.8.5 | kb|g.236116.CDS.317 or kb|g.236116.CDS.368 | -
rxn10208: isopentadecanoyl-glycerol-3-phosphate O-acyltransferase | Glycerol-3-phosphate + fa3coa -> CoA + 1-isopentadecanoyl-sn-glycerol 3-phosphate | cytoplasm | 2.3.1.15 | (kb|g.236116.CDS.220 or kb|g.236116.CDS.1215) and kb|g.236116.CDS.282 | -
rxn10223: isopentadecanoyl-phosphatidate cytidylyltransferase | CTP + 1,2-diisopentadecanoyl-sn-glycerol 3-phosphate <-> PPi + CDP-1,2-diisopentadecanoylglycerol | cytoplasm | 2.7.7.41 | kb|g.236116.CDS.128 | -
rxn10262: isopentadecanoyl-CDPdiacylglycerol:sn-glycerol-3-phosphate 3-phosphatidyltransferase | Glycerol-3-phosphate + CDP-1,2-diisopentadecanoylglycerol <-> CMP + Diisopentadecanoylphosphatidylglycerophosphate | cytoplasm | 2.7.8.5 | kb|g.236116.CDS.317 or kb|g.236116.CDS.368 | -
rxn10210: isohexadecanoyl-glycerol-3-phosphate O-acyltransferase | Glycerol-3-phosphate + fa6coa -> CoA + 1-isohexadecanoyl-sn-glycerol 3-phosphate | cytoplasm | 2.3.1.15 | (kb|g.236116.CDS.220 or kb|g.236116.CDS.1215) and kb|g.236116.CDS.282 | -
rxn08548: glycerol-3-phosphate acyltransferase (C14:1) | Glycerol-3-phosphate + Tetradecenoyl-ACP -> ACP + 1-tetradec-7-enoyl-sn-glycerol 3-phosphate | cytoplasm | 2.3.1.15 | (kb|g.236116.CDS.220 or kb|g.236116.CDS.1215) and kb|g.236116.CDS.282 | -
rxn08546: glycerol-3-phosphate acyltransferase (C12:0) | Glycerol-3-phosphate + Dodecanoyl-ACP -> ACP + 1-dodecanoyl-sn-glycerol 3-phosphate | cytoplasm | 2.3.1.15 | (kb|g.236116.CDS.220 or kb|g.236116.CDS.1215) and kb|g.236116.CDS.282 | -
rxn10202: palmitoyl-glycerol-3-phosphate O-acyltransferase | Glycerol-3-phosphate + Palmitoyl-CoA -> CoA + 1-hexadecanoyl-sn-glycerol 3-phosphate | cytoplasm | 2.3.1.15 | (kb|g.236116.CDS.220 or kb|g.236116.CDS.1215) and kb|g.236116.CDS.282 | -
rxn10207: isotetradecanoyl-glycerol-3-phosphate O-acyltransferase | Glycerol-3-phosphate + fa1coa -> CoA + 1-isotetradecanoyl-sn-glycerol 3-phosphate | cytoplasm | 2.3.1.15 | (kb|g.236116.CDS.220 or kb|g.236116.CDS.1215) and kb|g.236116.CDS.282 | -
rxn08306: CDP-diacylglycerol synthetase (n-C12:0) | CTP + 1,2-didodecanoyl-sn-glycerol 3-phosphate <-> PPi + CDP-1,2-didodecanoylglycerol | cytoplasm | 2.7.7.41 | kb|g.236116.CDS.128 | -
rxn09108: Phosphatidylglycerol synthase (n-C12:0) | Glycerol-3-phosphate + CDP-1,2-didodecanoylglycerol <-> CMP + Phosphatidylglycerophosphate didodecanoyl | cytoplasm | 2.7.8.5 | kb|g.236116.CDS.317 or kb|g.236116.CDS.368 | -
rxn08550: glycerol-3-phosphate acyltransferase (C16:1) | Glycerol-3-phosphate + Hexadecenoyl-ACP -> ACP + 1-hexadec-9-enoyl-sn-glycerol 3-phosphate | cytoplasm | 2.3.1.15 | (kb|g.236116.CDS.220 or kb|g.236116.CDS.1215) and kb|g.236116.CDS.282 | -
rxn10224: anteisopentadecanoyl-phosphatidate cytidylyltransferase | CTP + 1,2-dianteisopentadecanoyl-sn-glycerol 3-phosphate <-> PPi + CDP-1,2-dianteisopentadecanoylglycerol | cytoplasm | 2.7.7.41 | kb|g.236116.CDS.128 | -
rxn10263: anteisopentadecanoyl-CDPdiacylglycerol:sn-glycerol-3-phosphate 3-phosphatidyltransferase | Glycerol-3-phosphate + CDP-1,2-dianteisopentadecanoylglycerol <-> CMP + Dianteisopentadecanoylphosphatidylglycerophosphate | cytoplasm | 2.7.8.5 | kb|g.236116.CDS.317 or kb|g.236116.CDS.368 | -
rxn08310: CDP-diacylglycerol synthetase (n-C16:1) | CTP + 1,2-dihexadec-9-enoyl-sn-glycerol 3-phosphate <-> PPi + CDP-1,2-dihexadec-9-enoylglycerol | cytoplasm | 2.7.7.41 | kb|g.236116.CDS.128 | -
rxn09112: Phosphatidylglycerol synthase (n-C16:1) | Glycerol-3-phosphate + CDP-1,2-dihexadec-9-enoylglycerol <-> CMP + Phosphatidylglycerophosphate dihexadec-9-enoyl | cytoplasm | 2.7.8.5 | kb|g.236116.CDS.317 or kb|g.236116.CDS.368 | -
rxn10220: isoheptadecanoyl-phosphatidate cytidylyltransferase | CTP + 1,2-diisoheptadecanoyl-sn-glycerol 3-phosphate <-> PPi + CDP-1,2-diisoheptadecanoylglycerol | cytoplasm | 2.7.7.41 | kb|g.236116.CDS.128 | -
rxn10259: isoheptadecanoyl-CDPdiacylglycerol:sn-glycerol-3-phosphate 3-phosphatidyltransferase | CDP-1,2-diisoheptadecanoylglycerol + Glycerol-3-phosphate <-> CMP + Diisoheptadecanoylphosphatidylglycerophosphate | cytoplasm | 2.7.8.5 | kb|g.236116.CDS.317 or kb|g.236116.CDS.368 | -